De Novo Triacylglycerol Biosynthesis TG(15:0/18:4(6Z,9Z,12Z,15Z)/20:4(8Z,11Z,14Z,17Z)) (SMP0064958, PW065968)

Organism: Mus musculus
Category: Metabolite Pathway / Metabolic
Propagated by homology from SMP0017506

Description
A triglyceride (TG, triacylglycerol, TAG, or triacylglyceride) is an ester derived from glycerol and three fatty acids. Triglycerides are the main constituents of body fat in humans and other animals, as well as vegetable fat. They are also present in the blood to enable the bidirectional transference of adipose fat and blood glucose from the liver, and are a major component of human skin oils (Wikipedia). De novo biosynthesis of triglycerides is also known as the phosphatidic acid pathway, and it is mainly associated with the liver and adipose tissue. All membrane-localized enzymes are coloured dark green in the image. First, dihydroxyacetone phosphate (or glycerone phosphate) from glycolysis is used by the cytosolic enzyme glycerol-3-phosphate dehydrogenase [NAD(+)] to synthesize sn-glycerol 3-phosphate. Second, the mitochondrial outer membrane enzyme glycerol-3-phosphate acyltransferase esterifies an acyl-group to the sn-1 position of sn-glycerol 3-phosphate to form 1-acyl-sn-glycerol 3-phosphate (lysophosphatidic acid or LPA). The next three steps are localized to the endoplasmic reticulum membrane. The enzyme 1-acyl-sn-glycerol-3-phosphate acyltransferase converts LPA into phosphatidic acid (1,2-diacyl-sn-glycerol 3-phosphate) by esterifying an acyl-group to the sn-2 position of the glycerol backbone. Next, magnesium-dependent phosphatidate phosphatase catalyzes the conversion of phosphatidic acid into diacylglycerol. Last, the enzyme diacylglycerol O-acyltransferase synthesizes triacylglycerol from diacylglycerol and a fatty acyl-CoA.

Reactions and transport
1. NADH + Dihydroxyacetone phosphate + Hydrogen Ion => NAD + Glycerol 3-phosphate; catalysed by Glycerol-3-phosphate dehydrogenase [NAD(+)], cytoplasmic (Gpd1)
2. Pentadecanoyl-CoA + Glycerol 3-phosphate => Coenzyme A + LPA(15:0/0:0); catalysed by Glycerol-3-phosphate acyltransferase 1, mitochondrial (Gpam)
3. Transport: LPA(15:0/0:0) [Mitochondrial Outer Membrane] => LPA(15:0/0:0) [Endoplasmic Reticulum Membrane]
4. LPA(15:0/0:0) + Stearidonoyl-CoA => Coenzyme A + PA(15:0/18:4(6Z,9Z,12Z,15Z)); catalysed by 1-acyl-sn-glycerol-3-phosphate acyltransferase beta (Agpat2)
5. Water + PA(15:0/18:4(6Z,9Z,12Z,15Z)) => DG(15:0/18:4(6Z,9Z,12Z,15Z)/0:0) + Phosphate; catalysed by Phosphatidate phosphatase LPIN1 (Lpin1)
6. DG(15:0/18:4(6Z,9Z,12Z,15Z)/0:0) + Eicosatetraenoyl-CoA => TG(15:0/18:4(6Z,9Z,12Z,15Z)/20:4(8Z,11Z,14Z,17Z)) + Coenzyme A; catalysed by Diacylglycerol O-acyltransferase 1 (Dgat1)

Linked pathways
Glycolysis via Dihydroxyacetone phosphate

Proteins
Diacylglycerol O-acyltransferase 1 (Dgat1, Q9Z2A7); Glycerol-3-phosphate acyltransferase 1, mitochondrial (Gpam, Q61586); Phosphatidate phosphatase LPIN1 (Lpin1, Q91ZP3); 1-acyl-sn-glycerol-3-phosphate acyltransferase beta (Agpat2, Q8K3K7); Glycerol-3-phosphate dehydrogenase [NAD(+)], cytoplasmic (Gpd1, P13707)

Metabolites
Coenzyme A; DG(15:0/18:4(6Z,9Z,12Z,15Z)/0:0); Dihydroxyacetone phosphate; Eicosatetraenoyl-CoA; Glycerol 3-phosphate; Hydrogen Ion; LPA(15:0/0:0); NAD; NADH; PA(15:0/18:4(6Z,9Z,12Z,15Z)); Pentadecanoyl-CoA; Phosphate; Stearidonoyl-CoA; TG(15:0/18:4(6Z,9Z,12Z,15Z)/20:4(8Z,11Z,14Z,17Z)); Water

References
PMID 8944226, PMID 3027100, PMID 3755721, PMID 3015943, PMID 11792863, PMID 11138012, PMID 16141072